One subsystem of 68892.124 (emmamglass/ProbioticsAndWomensHealth), a genome-scale metabolic model of Streptococcus infantis: 3 reactions and 5 genes.
The model file names no subsystems; reactions are grouped by the subsystem or pathway that their identifiers have in BiGG, VMH, KEGG or MetaCyc, so a group may be only a fragment of its pathway.
The model names genes by KEGG entries, such as hdl:HALDL1_14705. These are probably homologs, not this organism's own genes.

1. Formyltetrahydrofolate Hydrolase, EC 3.5.1.10
   10-Formyltetrahydrofolate + H2O <-> Formate + Tetrahydrofolate + H+  (cytosol)
   Genes: hdl:HALDL1_14705

2. Aminomethyltransferase, EC 1.4.4.2, 1.8.1.4, 2.1.2.10
   NAD + Glycine + Tetrahydrofolate <-> NADH + CO2 + NH3 + 5-10-Methylenetetrahydrofolate  (cytosol)
   Genes: sor:SOR_0990

3. Phosphoglycolate Phosphatase, Glyoxysomal, EC 3.1.3.18
   2-Phosphoglycolate + H2O -> Glycolate + Phosphate  (cytosol)
   Genes: stv:V470_09350 or smul:SMUL_2668 or dein:DAAJ005_11010

Subsystem: Glyoxylate and dicarboxylate metabolism